Reactions with no subsystem in Neurospora crassa OR74A (part 2 of 5)
Subsystem of iJDZ836_SEED_model (Fxe/biomodels), a genome-scale metabolic model of Neurospora crassa OR74A. It holds 1403 reactions and 656 genes.

reaction | equation | compartment | EC | gene rule | PMID
CustomReaction | NAD + H+ + Glycine + Tetrahydrofolate => AMMONIA + CO2 + METHYLENETHF + NADH | cytosol_0 | - | NCU08877 and NCU02727 and NCU02475 and NCU02407 | -
CustomReaction | NADP + METHYLENETHF => 5-10-Methenyltetrahydrofolate + NADPH | cytosol_0 | - | NCU03877 | -
5 10 Methenyltetrahydrofolate 5 hydrolase decyclizing | H2O + 5-10-Methenyltetrahydrofolate => H+ + 10-Formyltetrahydrofolate | cytosol_0 | - | NCU00963 or NCU03877 | -
5 10 Methenyltetrahydrofolate 5 hydrolase decyclizing | 10-Formyltetrahydrofolate + H+ => 5-10-Methenyltetrahydrofolate + H2O | cytosol_0 | - | NCU00963 or NCU03877 | -
CustomReaction | 5-10-Methenyltetrahydrofolate + NADPH => NADP + METHYLENETHF | cytosol_0 | - | NCU03877 | -
CustomReaction | METHYLENETHF + dUMP => Dihydrofolate + dTMP + H+ | cytosol_0 | - | NCU10053 | -
ATP dTMP phosphotransferase | dTMP + ATP => dTDP + ADP | cytosol_0 | - | NCU07773 | -
ATP dTDP phosphotransferase | ATP + dTDP => ADP + TTP | cytosol_0 | - | ndk-1 | -
CustomReaction | 0.5 dGTP + 0.53 dATP + 0.5 dCTP + 0.53 TTP => Deoxynucleotidesbm | cytosol_0 | - | unknown gene | -
dTTP nucleotidohydrolase | H2O + TTP => Phosphate + H+ + dTDP | cytosol_0 | - | NCU01612 or NCU05802 or NCU01441 or NCU03808 or NCU06318 or NCU02728 or NCU08928 or NCU01143 | -
dTDP phosphohydrolase | H2O + dTDP => dTMP + H+ + Phosphate | cytosol_0 | - | NCU08027 | -
dTDP phosphohydrolase | dTMP + H+ + Phosphate => H2O + dTDP | cytosol_0 | - | NCU08027 | -
5 6 7 8 tetrahydrofolate NADP plus oxidoreductase | NADPH + Dihydrofolate => Tetrahydrofolate + NADP | cytosol_0 | - | unknown gene | -
CustomReaction | Tetrahydrofolate + Formaldehyde + 2 H+ => H2O + METHYLENETHF | cytosol_0 | - | unknown gene | -
CustomReaction | 2 Reducedferredoxin + METHYLENETHF => 5-Methyltetrahydrofolate + 2 Oxidizedferredoxin + 2 H+ | cytosol_0 | - | unknown gene | -
pyruvate ferredoxin oxidoreductase | H+ + Oxidizedferredoxin + Pyruvate + CoA => Reducedferredoxin + CO2 + Acetyl-CoA | cytosol_0 | - | unknown gene | -
Acetyl CoA L homoserine O acetyltransferase | Acetyl-CoA + L-Homoserine => CoA + O-Acetyl-L-homoserine | cytosol_0 | - | met-5 | -
CustomReaction | L-Cysteine + O-Acetyl-L-homoserine => Acetate + LCYSTATHIONINE + H+ | cytosol_0 | - | NCU05093 and met-7 | -
CustomReaction | H2O + LCYSTATHIONINE => HOMOCYS + H+ + AMMONIA + Pyruvate | cytosol_0 | - | NCU07987 | -
S Lactate NAD plus oxidoreductase | NADH + H+ + Pyruvate => NAD + L-Lactate | cytosol_0 | - | tca-17 | -
CustomReaction | L-Lactate + 2 CytochromesCOxidized => 2 CytochromesCReduced + Pyruvate + 2 H+ | cytosol_0 | - | NCU08272 | -
L Alanine 2 oxoglutarate aminotransferase | L-Glutamate + Pyruvate => L-Alanine + 2-Oxoglutarate | cytosol_0 | - | ala | -
CustomReaction | 2-Oxoglutarate + L-Isoleucine => 2KETO3METHYLVALERATE + L-Glutamate | cytosol_0 | - | NCU04292 | -
CustomReaction | NAD + 2KETO3METHYLVALERATE + CoA => NADH + CO2 + 2-Methylbutyryl-CoA | cytosol_0 | - | NCU03913 and NCU09864 and NCU02704 and NCU02407 | -
CustomReaction | 2-Methylbutyryl-CoA + FAD + H+ => CPD1083 + FADH2 | cytosol_0 | - | NCU06543 | -
CustomReaction | CPD1083 + H2O => 2-methyl-3-hydroxy-butyryl-CoA | cytosol_0 | - | NCU06448 | -
2S 3S 3 hydroxy 2 methylbutanoyl CoA NAD plus oxidoreductase | NAD + 2-methyl-3-hydroxy-butyryl-CoA => H+ + 2-Methylacetoacetyl-CoA + NADH | cytosol_0 | - | NCU11196 | -
acetyl CoA propanoyl CoA 2 C acetyltransferase | CoA + 2-Methylacetoacetyl-CoA => Acetyl-CoA + Propionyl-CoA | cytosol_0 | - | NCU02571 | -
CustomReaction | 8 Malonyl-CoA + 8 NADPH + Acetyl-CoA + 24 H+ + 8 NADH => 8 NADP + 8 H2O + 8 NAD + 8 CO2 + 8 CoA + STEAROYLCOA | cytosol_0 | - | unknown gene | -
CustomReaction | CPD2T32 + STEAROYLCOA => CoA + CPD8268 | cytosol_0 | - | NCU00168 or NCU07741 or NCU06194 | -
CustomReaction | CPD8268 + CPD2T73 => CPD2T69 + CPD2T31 | cytosol_0 | - | NCU02416 | -
CustomReaction | H2O + CPD2T31 => Oleate + H+ + CPD2T77 | cytosol_0 | - | NCU03325 or NCU10506 or NCU00761 | -
CustomReaction | CPD2T26 + CPD2T77 => CPD2T31 + CoA | cytosol_0 | - | NCU02665 | -
CustomReaction | H2O + CPD2T31 => H+ + CPD2T36 + Linoleate | cytosol_0 | - | NCU03325 or NCU10506 or NCU00761 | -
CustomReaction | H2O + CPD2T36 => CPD8508 + Oleate + H+ | cytosol_0 | - | unknown gene | -
CustomReaction | CPD2T36 + STEAROYLCOA => CoA + CPD2T72 | cytosol_0 | - | NCU02665 | -
CustomReaction | CPD2T72 + H2O => Palmitate + H+ + CPD2T73 | cytosol_0 | - | NCU03325 or NCU10506 or NCU00761 | -
CustomReaction | H2O + CPD2T73 => CPD11690 + H+ + STEARICACID | cytosol_0 | - | unknown gene | -
CustomReaction | CPD2T73 + H2O => Oleate + H+ + CPD2T84 | cytosol_0 | - | unknown gene | -
CustomReaction | CPD2T73 + Palmitoyl-CoA => CoA + CPD2T72 | cytosol_0 | - | NCU02665 | -
CustomReaction | H2O + CPD2T72 => H+ + STEARICACID + CPD2T36 | cytosol_0 | - | NCU03325 or NCU10506 or NCU00761 | -
CustomReaction | CPD2T28 + CPD2T36 => CPD2T30 + CoA | cytosol_0 | - | NCU02665 | -
CustomReaction | H2O + CPD2T30 => CPD2T36 + H+ + Linolenate | cytosol_0 | - | NCU03325 or NCU10506 or NCU00761 | -
CustomReaction | CPD2T27 + CPD2T36 => CPD2T31 + CoA | cytosol_0 | - | NCU02665 | -
CustomReaction | CPD2T31 + CPD2T69 => CPD2T85 + CPD8368 | cytosol_0 | - | NCU02416 | -
CustomReaction | Palmitoyl-CoA + CPD2T85 => CPD2T46 + CoA | cytosol_0 | - | NCU02665 | -
CustomReaction | CPD2T46 + H2O => H+ + CPD2T78 + Arachidic acid | cytosol_0 | - | NCU03325 or NCU10506 or NCU00761 | -
CustomReaction | CPD2T78 + CPD2T22 => CPD2T34 + CPD2T46 | cytosol_0 | - | NCU02416 | -
CustomReaction | CPD1G567 + CPD2T34 => CoA + CPD2T22 | cytosol_0 | - | NCU00168 or NCU07741 or NCU06194 | -
CustomReaction | CPD2T22 + CPD2T85 => CPD2T34 + CPD2T97 | cytosol_0 | - | NCU02416 | -
CustomReaction | CPD2T34 + Palmitoyl-CoA => CPD8368 + CoA | cytosol_0 | - | NCU00168 or NCU07741 or NCU06194 | -
CustomReaction | CPD2T85 + CPD8368 => CPD2T81 + CPD2T33 | cytosol_0 | - | NCU02416 | -
CustomReaction | CPD2T28 + CPD2T33 => CoA + CPD8270 | cytosol_0 | - | NCU00168 or NCU07741 or NCU06194 | -
CustomReaction | CPD8270 + CPD2T85 => CPD2T69 + CPD2T81 | cytosol_0 | - | NCU02416 | -
CustomReaction | CPD2T69 + CPD2T28 => CPD2T22 + CoA | cytosol_0 | - | NCU00168 or NCU07741 or NCU06194 | -
CustomReaction | CPD2T79 + CPD2T22 => CPD2T83 + L1LYSOPHOSPHATIDATE | cytosol_0 | - | NCU02416 | -
CustomReaction | CPD2T83 + H2O => CPD2T75 + H+ + Oleate | cytosol_0 | - | NCU03325 or NCU10506 or NCU00761 | -
CustomReaction | CPD2T75 + H2O => Linolenate + CPD11690 + H+ | cytosol_0 | - | unknown gene | -
CustomReaction | H2O + CPD2T75 => Linoleate + H+ + CPD2T39 | cytosol_0 | - | unknown gene | -
CustomReaction | CPD2T75 + STEAROYLCOA => CPD2T82 + CoA | cytosol_0 | - | NCU02665 | -
CustomReaction | CPD2T82 + H2O => CPD2T80 + H+ + Oleate | cytosol_0 | - | NCU03325 or NCU10506 or NCU00761 | -
CustomReaction | CPD2T27 + CPD2T80 => CPD2T83 + CoA | cytosol_0 | - | NCU02665 | -
CustomReaction | H2O + CPD2T83 => CPD2T74 + Linolenate + H+ | cytosol_0 | - | NCU03325 or NCU10506 or NCU00761 | -
CustomReaction | CPD2T74 + H2O => CPD2T39 + STEARICACID + H+ | cytosol_0 | - | unknown gene | -
CustomReaction | H2O + CPD2T74 => Oleate + H+ + CPD11690 | cytosol_0 | - | unknown gene | -
CustomReaction | CPD2T74 + H2O => Linoleate + H+ + CPD2T84 | cytosol_0 | - | unknown gene | -
CustomReaction | CPD2T28 + CPD2T74 => CPD2T83 + CoA | cytosol_0 | - | NCU02665 | -
CustomReaction | CPD2T83 + H2O => STEARICACID + H+ + CPD2T37 | cytosol_0 | - | NCU03325 or NCU10506 or NCU00761 | -
CustomReaction | CPD8158 + CPD2T37 => CPD8348 + CPD2T30 | cytosol_0 | - | NCU02416 | -
CustomReaction | CPD2T30 + CPD2T69 => CPD8268 + CPD2T74 | cytosol_0 | - | NCU02416 | -
CustomReaction | CPD2T74 + CPD2T27 => CPD2T82 + CoA | cytosol_0 | - | NCU02665 | -
CustomReaction | CPD2T82 + H2O => STEARICACID + H+ + CPD2T75 | cytosol_0 | - | NCU03325 or NCU10506 or NCU00761 | -
CustomReaction | Palmitoyl-CoA + CPD2T75 => CoA + CPD2T30 | cytosol_0 | - | NCU02665 | -
CustomReaction | CPD2T69 + CPD2T30 => CPD2T73 + CPD8270 | cytosol_0 | - | NCU02416 | -
CustomReaction | CPD2T28 + CPD2T73 => CPD2T82 + CoA | cytosol_0 | - | NCU02665 | -
CustomReaction | CPD2T82 + H2O => CPD2T74 + Linoleate + H+ | cytosol_0 | - | NCU03325 or NCU10506 or NCU00761 | -
CustomReaction | CPD2T74 + CPD2T26 => CoA + CPD2T81 | cytosol_0 | - | NCU02665 | -
CustomReaction | CPD2T81 + H2O => CPD2T74 + H+ + Oleate | cytosol_0 | - | NCU03325 or NCU10506 or NCU00761 | -
CustomReaction | CPD2T74 + CPD2T22 => CPD2T83 + CPD2T69 | cytosol_0 | - | NCU02416 | -
CustomReaction | CPD2T83 + CPD2T69 => CPD2T85 + CPD8273 | cytosol_0 | - | NCU02416 | -
CustomReaction | CPD8373 + CPD2T85 => CPD2T97 + CPD8348 | cytosol_0 | - | NCU02416 | -
CustomReaction | CPD2T97 + CPD8348 => CPD8373 + CPD2T85 | cytosol_0 | - | NCU02416 | -
CustomReaction | CPD2T85 + CPD8372 => CPD2T97 + CPD8348 | cytosol_0 | - | NCU02416 | -
CustomReaction | CPD8348 + CPD2T97 => CPD8372 + CPD2T85 | cytosol_0 | - | NCU02416 | -
CustomReaction | CPD8371 + CPD2T85 => CPD8347 + CPD2T97 | cytosol_0 | - | NCU02416 | -
CustomReaction | CPD2T97 + CPD8347 => CPD2T85 + CPD8371 | cytosol_0 | - | NCU02416 | -
CustomReaction | CPD2T85 + CPD8277 => CPD2T81 + CPD8346 | cytosol_0 | - | NCU02416 | -
CustomReaction | CPD2T81 + H2O => Linoleate + CPD2T73 + H+ | cytosol_0 | - | NCU03325 or NCU10506 or NCU00761 | -
CustomReaction | CPD2T73 + CPD2T27 => CoA + CPD2T81 | cytosol_0 | - | NCU02665 | -
CustomReaction | CPD2T81 + CPD8346 => CPD2T85 + CPD8277 | cytosol_0 | - | NCU02416 | -
CustomReaction | CPD8159 + CPD2T85 => CPD8348 + CPD2T46 | cytosol_0 | - | NCU02416 | -
CustomReaction | CPD2T46 + CPD8348 => CPD2T85 + CPD8159 | cytosol_0 | - | NCU02416 | -
CustomReaction | CPD8158 + CPD2T85 => CPD2T46 + CPD8347 | cytosol_0 | - | NCU02416 | -
CustomReaction | CPD8347 + CPD2T46 => CPD8158 + CPD2T85 | cytosol_0 | - | NCU02416 | -
CustomReaction | CPD8157 + CPD2T85 => CPD2T46 + CPD8346 | cytosol_0 | - | NCU02416 | -
CustomReaction | CPD2T46 + CPD8346 => CPD2T85 + CPD8157 | cytosol_0 | - | NCU02416 | -
CustomReaction | CPD2T85 + 12DIPALMITOYLPHOSPHATIDYLCHOLINE => CPD8343 + CPD2T46 | cytosol_0 | - | NCU02416 | -
CustomReaction | CPD8343 + CPD2T46 => CPD2T85 + 12DIPALMITOYLPHOSPHATIDYLCHOLINE | cytosol_0 | - | NCU02416 | -
CustomReaction | CPD2T85 + L1LECITHIN => CPD8343 + CPD2T97 | cytosol_0 | - | NCU02416 | -
CustomReaction | CPD2T97 + CPD8343 => CPD2T85 + L1LECITHIN | cytosol_0 | - | NCU02416 | -
CustomReaction | CPD8273 + CPD2T85 => CPD2T69 + CPD2T83 | cytosol_0 | - | NCU02416 | -
CustomReaction | CPD2T82 + CPD2T69 => CPD8272 + CPD2T85 | cytosol_0 | - | NCU02416 | -
CustomReaction | CPD8269 + CPD2T85 => CPD2T69 + CPD2T81 | cytosol_0 | - | NCU02416 | -
CustomReaction | CPD2T81 + CPD2T69 => CPD2T85 + CPD8270 | cytosol_0 | - | NCU02416 | -
CustomReaction | CPD2T85 + CPD8368 => CPD2T46 + CPD2T34 | cytosol_0 | - | NCU02416 | -
CustomReaction | CPD2T34 + CPD2T28 => CPD8274 + CoA | cytosol_0 | - | NCU00168 or NCU07741 or NCU06194 | -
CustomReaction | CPD2T36 + CPD8274 => CPD2T34 + CPD2T30 | cytosol_0 | - | NCU02416 | -
CustomReaction | CPD2T69 + CPD2T30 => CPD8269 + CPD2T73 | cytosol_0 | - | NCU02416 | -
CustomReaction | CPD8379 + CPD2T73 => CPD8348 + CPD2T97 | cytosol_0 | - | NCU02416 | -
CustomReaction | CPD2T33 + CPD2T97 => CPD2T86 + CPD2T85 | cytosol_0 | - | NCU02416 | -
CustomReaction | CPD2T85 + CPD8368 => CPD2T31 + CPD2T69 | cytosol_0 | - | NCU02416 | -
CustomReaction | CPD2T69 + CPD2T31 => CPD2T86 + CPD2T79 | cytosol_0 | - | NCU02416 | -
CustomReaction | CPD2T79 + CPD2T86 => CPD2T31 + CPD2T69 | cytosol_0 | - | NCU02416 | -
CustomReaction | CPD2T69 + CPD2T31 => CPD2T78 + CPD2T22 | cytosol_0 | - | NCU02416 | -
CustomReaction | CPD2T79 + CPD2T22 => CPD2T32 + CPD2T82 | cytosol_0 | - | NCU02416 | -
CustomReaction | Palmitoyl-CoA + CPD2T32 => CPD8265 + CoA | cytosol_0 | - | NCU00168 or NCU07741 or NCU06194 | -
CustomReaction | CPD2T85 + CPD8265 => CPD2T46 + CPD2T32 | cytosol_0 | - | NCU02416 | -
CustomReaction | CPD2T28 + CPD2T32 => CPD8273 + CoA | cytosol_0 | - | NCU00168 or NCU07741 or NCU06194 | -
CustomReaction | CPD2T36 + CPD8273 => CPD2T34 + CPD2T31 | cytosol_0 | - | NCU02416 | -
CustomReaction | CPD2T69 + CPD2T31 => CPD8268 + CPD2T73 | cytosol_0 | - | NCU02416 | -
CustomReaction | CPD2T73 + CPD8378 => CPD8348 + CPD2T97 | cytosol_0 | - | NCU02416 | -
CustomReaction | CPD2T97 + CPD2T34 => CPD2T85 + CPD2T22 | cytosol_0 | - | NCU02416 | -
CustomReaction | CPD2T22 + CPD2T79 => CPD2T81 + CPD2T34 | cytosol_0 | - | NCU02416 | -
CustomReaction | CPD2T26 + CPD2T34 => CPD8272 + CoA | cytosol_0 | - | NCU00168 or NCU07741 or NCU06194 | -
CustomReaction | CPD2T36 + CPD8272 => CPD2T32 + CPD2T31 | cytosol_0 | - | NCU02416 | -
CustomReaction | CPD8348 + CPD2T31 => CPD8157 + CPD2T37 | cytosol_0 | - | NCU02416 | -
CustomReaction | CPD8157 + CPD2T37 => CPD2T31 + CPD8348 | cytosol_0 | - | NCU02416 | -
CustomReaction | CPD2T34 + CPD2T31 => CPD2T23 + CPD2T37 | cytosol_0 | - | NCU02416 | -
CustomReaction | CPD2T23 + H2O => CPD2T36 + Phosphate | cytosol_0 | - | NCU09692 | -
CustomReaction | CPD2T36 + 11832183SNGLYCEROLPHOSPHOCHOLINE => CPD8348 + CPD2T30 | cytosol_0 | - | NCU02416 | -
CustomReaction | CPD8348 + CPD2T30 => CPD8158 + CPD2T37 | cytosol_0 | - | NCU02416 | -
CustomReaction | CPD2T37 + CPD8157 => CPD2T30 + CPD8347 | cytosol_0 | - | NCU02416 | -
CustomReaction | CPD2T30 + CPD8347 => CPD2T37 + CPD8157 | cytosol_0 | - | NCU02416 | -
CustomReaction | CPD8265 + CPD2T37 => CPD2T34 + CPD2T30 | cytosol_0 | - | NCU02416 | -
CustomReaction | CPD2T34 + CPD2T30 => CPD8265 + CPD2T37 | cytosol_0 | - | NCU02416 | -
CustomReaction | CPD2T37 + CPD2T23 => CPD2T31 + CPD2T34 | cytosol_0 | - | NCU02416 | -
CustomReaction | CPD8367 + CPD2T31 => CPD2T37 + CPD2183 | cytosol_0 | - | NCU02416 | -
CustomReaction | CPD2T37 + CPD2183 => CPD2T31 + CPD8367 | cytosol_0 | - | NCU02416 | -
CustomReaction | CPD8366 + CPD2T31 => CPD8262 + CPD2T37 | cytosol_0 | - | NCU02416 | -
CustomReaction | CPD2T23 + CPD2T37 => CPD2T30 + CPD2T32 | cytosol_0 | - | NCU02416 | -
CustomReaction | CPD2T30 + CPD2T32 => CPD2T37 + CPD2T23 | cytosol_0 | - | NCU02416 | -
CustomReaction | H+ + CTP + CPD2T23 => PPi + CPD2T24 | cytosol_0 | - | NCU09643 or NCU03771 or NCU03381 | -
CustomReaction | MYOINOSITOL + CPD2T24 => CPD8320 + H+ + CMP | cytosol_0 | - | NCU09192 | -
CustomReaction | CPD2T23 + CPD2T85 => CPD2T69 + CPD2T72 | cytosol_0 | - | NCU02416 | -
CustomReaction | CPD2T69 + CPD2T81 => CPD8269 + CPD2T85 | cytosol_0 | - | NCU02416 | -
CustomReaction | CPD2T23 + CPD2T85 => L1LYSOPHOSPHATIDATE + CPD2T46 | cytosol_0 | - | NCU02416 | -
CustomReaction | CPD2T34 + CPD2T46 => CPD8368 + CPD2T85 | cytosol_0 | - | NCU02416 | -
CustomReaction | CPD2T86 + CPD2T85 => CPD2T33 + CPD2T97 | cytosol_0 | - | NCU02416 | -
CustomReaction | CPD2T28 + CPD2T33 => CoA + CPD8269 | cytosol_0 | - | NCU00168 or NCU07741 or NCU06194 | -
CustomReaction | CPD8269 + CPD2T73 => CPD2T69 + CPD2T30 | cytosol_0 | - | NCU02416 | -
CustomReaction | CPD2T30 + CPD8367 => CPD2T37 + CPD8086 | cytosol_0 | - | NCU02416 | -
CustomReaction | CPD2T86 + CPD2T37 => CPD2T83 + CPD2T69 | cytosol_0 | - | NCU02416 | -
CustomReaction | CPD2T72 + CPD2T69 => CPD2T23 + CPD2T85 | cytosol_0 | - | NCU02416 | -
CustomReaction | CPD2T85 + CPD2186 => CPD2T81 + CPD8365 | cytosol_0 | - | NCU02416 | -
CustomReaction | CPD2T33 + CPD2T81 => CPD2T85 + CPD8368 | cytosol_0 | - | NCU02416 | -
CustomReaction | CPD8087 + CPD2T85 => CPD8367 + CPD2T46 | cytosol_0 | - | NCU02416 | -
CustomReaction | CPD2T32 + CPD2T46 => CPD2T85 + CPD8265 | cytosol_0 | - | NCU02416 | -
CustomReaction | CPD2185 + CPD2T85 => CPD8367 + CPD2T46 | cytosol_0 | - | NCU02416 | -
CustomReaction | CPD2T46 + L1LYSOPHOSPHATIDATE => CPD2T85 + CPD2T23 | cytosol_0 | - | NCU02416 | -
CustomReaction | CPD2T85 + CPD8086 => CPD8366 + CPD2T46 | cytosol_0 | - | NCU02416 | -
CustomReaction | CPD2T33 + CPD2T46 => CPD2T85 + CPD2T70 | cytosol_0 | - | NCU02416 | -
CustomReaction | CPD2T85 + CPD2184 => CPD2T46 + CPD8366 | cytosol_0 | - | NCU02416 | -
CustomReaction | CPD2T46 + CPD8367 => CPD2T85 + CPD8087 | cytosol_0 | - | NCU02416 | -
CustomReaction | CPD02330 + CPD2T85 => CPD8365 + CPD2T72 | cytosol_0 | - | NCU02416 | -
CustomReaction | CPD2T72 + CPD8365 => CPD2T85 + CPD02330 | cytosol_0 | - | NCU02416 | -
CustomReaction | CPD8296 + CPD2T85 => CPD8346 + CPD2T82 | cytosol_0 | - | NCU02416 | -
CustomReaction | H2O + CPD2T82 => H+ + Linolenate + CPD2T73 | cytosol_0 | - | NCU03325 or NCU10506 or NCU00761 | -
CustomReaction | CPD2T73 + CPD8270 => CPD2T30 + CPD2T69 | cytosol_0 | - | NCU02416 | -
CustomReaction | CPD8367 + CPD2T30 => CPD2T37 + CPD2184 | cytosol_0 | - | NCU02416 | -
CustomReaction | CPD2184 + CPD2T37 => CPD2T30 + CPD8367 | cytosol_0 | - | NCU02416 | -
CustomReaction | CPD8366 + CPD2T30 => CPD2183 + CPD2T37 | cytosol_0 | - | NCU02416 | -
CustomReaction | CPD2T37 + CPD2183 => CPD2T30 + CPD8366 | cytosol_0 | - | NCU02416 | -
CustomReaction | CPD8365 + CPD2T30 => CPD8262 + CPD2T37 | cytosol_0 | - | NCU02416 | -
CustomReaction | CPD2T37 + CPD8086 => CPD2T30 + CPD8367 | cytosol_0 | - | NCU02416 | -
CustomReaction | CPD8348 + CPD2T30 => CPD8291 + CPD2T37 | cytosol_0 | - | NCU02416 | -
CustomReaction | CPD2T37 + CPD8262 => CPD2T31 + CPD8366 | cytosol_0 | - | NCU02416 | -
CustomReaction | CPD8348 + CPD2T31 => CPD2T36 + CPD8093 | cytosol_0 | - | NCU02416 | -
CustomReaction | CPD8093 + CPD2T36 => CPD2T31 + CPD8348 | cytosol_0 | - | NCU02416 | -
CustomReaction | CPD8348 + CPD2T31 => CPD2T36 + CPD8090 | cytosol_0 | - | NCU02416 | -
CustomReaction | CPD8093 + CPD2T36 => CPD2T30 + CPD8347 | cytosol_0 | - | NCU02416 | -
CustomReaction | CPD2T30 + CPD8348 => 11832183SNGLYCEROLPHOSPHOCHOLINE + CPD2T36 | cytosol_0 | - | NCU02416 | -
CustomReaction | H2O + 11832183SNGLYCEROLPHOSPHOCHOLINE => CPD8274 + Choline + H+ | cytosol_0 | - | NCU06342 or NCU10400 or NCU03955 | -
R08557 | NAD + Choline => Betaine aldehyde + NADH + H+ | cytosol_0 | - | adh-1 or NCU06652 or NCU02476 | -
R08557 | Betaine aldehyde + NADH + H+ => Choline + NAD | cytosol_0 | - | adh-1 or NCU06652 or NCU02476 | -
CustomReaction | CPD8090 + CPD2T36 => CPD2T31 + CPD8348 | cytosol_0 | - | NCU02416 | -
CustomReaction | CPD2T31 + CPD8347 => CPD2T36 + CPD8092 | cytosol_0 | - | NCU02416 | -
CustomReaction | CPD2T36 + CPD8090 => CPD2T30 + CPD8347 | cytosol_0 | - | NCU02416 | -
CustomReaction | CPD2T30 + CPD8347 => CPD8093 + CPD2T36 | cytosol_0 | - | NCU02416 | -
CustomReaction | CPD8092 + CPD2T36 => CPD8347 + CPD2T31 | cytosol_0 | - | NCU02416 | -
CustomReaction | CPD2T31 + CPD8347 => CPD8089 + CPD2T36 | cytosol_0 | - | NCU02416 | -
CustomReaction | CPD8092 + CPD2T36 => CPD2T30 + CPD8346 | cytosol_0 | - | NCU02416 | -
CustomReaction | CPD2T30 + CPD8347 => CPD8090 + CPD2T36 | cytosol_0 | - | NCU02416 | -
CustomReaction | CPD8089 + CPD2T36 => CPD2T31 + CPD8347 | cytosol_0 | - | NCU02416 | -
CustomReaction | CPD2T31 + CPD8347 => CPD2T36 + CPD2182 | cytosol_0 | - | NCU02416 | -
CustomReaction | CPD2182 + H2O => CPD8272 + H+ + Choline | cytosol_0 | - | NCU06342 or NCU10400 or NCU03955 | -
CustomReaction | CPD2T36 + CPD8272 => L1LYSOPHOSPHATIDATE + CPD2T30 | cytosol_0 | - | NCU02416 | -
CustomReaction | CPD8346 + CPD2T30 => CPD2T36 + CPD8092 | cytosol_0 | - | NCU02416 | -
CustomReaction | CPD8089 + CPD2T36 => CPD2T30 + CPD8346 | cytosol_0 | - | NCU02416 | -
CustomReaction | CPD2T30 + CPD8346 => CPD8089 + CPD2T36 | cytosol_0 | - | NCU02416 | -
CustomReaction | CPD2T36 + CPD2182 => CPD2T31 + CPD8347 | cytosol_0 | - | NCU02416 | -
CustomReaction | CPD2T31 + CPD8346 => CPD8281 + CPD2T36 | cytosol_0 | - | NCU02416 | -
CustomReaction | CPD2182 + CPD2T36 => CPD8346 + CPD2T30 | cytosol_0 | - | NCU02416 | -
CustomReaction | CPD2T30 + CPD8346 => CPD2182 + CPD2T36 | cytosol_0 | - | NCU02416 | -
CustomReaction | CPD2T36 + CPD8281 => CPD8346 + CPD2T31 | cytosol_0 | - | NCU02416 | -
CustomReaction | CPD2T31 + CPD8346 => CPD8091 + CPD2T36 | cytosol_0 | - | NCU02416 | -
CustomReaction | CPD8091 + CPD2T36 => CPD2T31 + CPD8346 | cytosol_0 | - | NCU02416 | -
CustomReaction | CPD8346 + CPD2T31 => CPD2T36 + CPD8088 | cytosol_0 | - | NCU02416 | -
CustomReaction | CPD2T36 + CPD8088 => CPD2T31 + CPD8346 | cytosol_0 | - | NCU02416 | -
CustomReaction | CPD8343 + CPD2T31 => CPD8158 + CPD2T36 | cytosol_0 | - | NCU02416 | -
CustomReaction | CPD8159 + CPD2T36 => CPD8343 + CPD2T30 | cytosol_0 | - | NCU02416 | -
CustomReaction | CPD2T30 + CPD8343 => CPD8159 + CPD2T36 | cytosol_0 | - | NCU02416 | -
CustomReaction | CPD2T36 + CPD8158 => CPD2T31 + CPD8343 | cytosol_0 | - | NCU02416 | -
CustomReaction | CPD2T34 + CPD2T31 => CPD2T36 + CPD8273 | cytosol_0 | - | NCU02416 | -
CustomReaction | CPD8273 + CPD2T36 => CPD2T30 + CPD2T32 | cytosol_0 | - | NCU02416 | -
CustomReaction | CPD2T34 + CPD2T30 => CPD8274 + CPD2T36 | cytosol_0 | - | NCU02416 | -
CustomReaction | CPD8270 + CPD2T36 => L1LYSOPHOSPHATIDATE + CPD2T31 | cytosol_0 | - | NCU02416 | -
CustomReaction | CPD2T32 + CPD2T31 => CPD2T36 + CPD8272 | cytosol_0 | - | NCU02416 | -
CustomReaction | CPD2T36 + CPD8270 => CPD2T33 + CPD2T30 | cytosol_0 | - | NCU02416 | -
CustomReaction | CPD2T32 + CPD2T30 => CPD2T36 + CPD8273 | cytosol_0 | - | NCU02416 | -
CustomReaction | CPD2T36 + CPD8269 => L1LYSOPHOSPHATIDATE + CPD2T31 | cytosol_0 | - | NCU02416 | -
CustomReaction | CPD2T31 + L1LYSOPHOSPHATIDATE => CPD8270 + CPD2T36 | cytosol_0 | - | NCU02416 | -
CustomReaction | CPD8269 + CPD2T36 => CPD2T30 + CPD2T33 | cytosol_0 | - | NCU02416 | -
CustomReaction | L1LYSOPHOSPHATIDATE + CPD2T30 => CPD8272 + CPD2T36 | cytosol_0 | - | NCU02416 | -
CustomReaction | CPD2T36 + CPD8268 => CPD2T33 + CPD2T31 | cytosol_0 | - | NCU02416 | -
CustomReaction | L1LYSOPHOSPHATIDATE + CPD2T31 => CPD8269 + CPD2T36 | cytosol_0 | - | NCU02416 | -
CustomReaction | CPD2T36 + CPD8368 => 1-Palmitoylglycerol 3-phosphate + CPD2T30 | cytosol_0 | - | NCU02416 | -
CustomReaction | CPD2T33 + CPD2T30 => CPD2T36 + CPD8270 | cytosol_0 | - | NCU02416 | -
CustomReaction | CPD8265 + CPD2T36 => CPD2T31 + 1-Palmitoylglycerol 3-phosphate | cytosol_0 | - | NCU02416 | -
CustomReaction | CPD2T33 + CPD2T31 => CPD2T36 + CPD8268 | cytosol_0 | - | NCU02416 | -
CustomReaction | CPD2T36 + CPD2T86 => CPD2T72 + CPD2T69 | cytosol_0 | - | NCU02416 | -
CustomReaction | CPD2T69 + CPD2T81 => CPD2T86 + CPD2T80 | cytosol_0 | - | NCU02416 | -
CustomReaction | CPD2T80 + CPD2T26 => CoA + CPD2T82 | cytosol_0 | - | NCU02665 | -
CustomReaction | CPD2T82 + CPD8346 => CPD2T85 + CPD8296 | cytosol_0 | - | NCU02416 | -
CustomReaction | CPD8296 + CPD2T85 => CPD8347 + CPD2T81 | cytosol_0 | - | NCU02416 | -
CustomReaction | CPD8365 + CPD2T81 => CPD2T85 + CPD2186 | cytosol_0 | - | NCU02416 | -
CustomReaction | CPD8294 + CPD2T85 => CPD8346 + CPD2T81 | cytosol_0 | - | NCU02416 | -
CustomReaction | CPD8347 + CPD2T81 => CPD8296 + CPD2T85 | cytosol_0 | - | NCU02416 | -
CustomReaction | CPD2T85 + CPD8291 => CPD2T46 + CPD8347 | cytosol_0 | - | NCU02416 | -
CustomReaction | CPD8367 + CPD2T46 => CPD2185 + CPD2T85 | cytosol_0 | - | NCU02416 | -
CustomReaction | CPD2T46 + CPD8366 => CPD8086 + CPD2T85 | cytosol_0 | - | NCU02416 | -
CustomReaction | CPD2T46 + CPD8366 => CPD2184 + CPD2T85 | cytosol_0 | - | NCU02416 | -
CustomReaction | CPD2T46 + CPD8365 => CPD2T85 + CPD2183 | cytosol_0 | - | NCU02416 | -
CustomReaction | CPD8347 + CPD2T46 => CPD8291 + CPD2T85 | cytosol_0 | - | NCU02416 | -
CustomReaction | CPD2T37 + CPD8291 => CPD2T30 + CPD8348 | cytosol_0 | - | NCU02416 | -
CustomReaction | CPD2T33 + CPD2T30 => CPD2T36 + CPD8269 | cytosol_0 | - | NCU02416 | -
CustomReaction | CPD2T36 + CPD2T22 => CPD2T82 + CPD2T33 | cytosol_0 | - | NCU02416 | -
CustomReaction | CPD2T81 + CPD2T33 => CPD2T78 + CPD2T22 | cytosol_0 | - | NCU02416 | -
CustomReaction | CPD2T22 + CPD2T78 => CPD2T31 + CPD2T69 | cytosol_0 | - | NCU02416 | -
CustomReaction | CPD2T31 + 1-Palmitoylglycerol 3-phosphate => CPD8265 + CPD2T36 | cytosol_0 | - | NCU02416 | -
CustomReaction | CPD2T22 + CPD2T36 => CPD2T81 + L1LYSOPHOSPHATIDATE | cytosol_0 | - | NCU02416 | -
CustomReaction | CPD8346 + CPD2T81 => CPD2T85 + CPD8294 | cytosol_0 | - | NCU02416 | -
CustomReaction | CPD2T34 + CPD2T81 => CPD2T79 + CPD2T22 | cytosol_0 | - | NCU02416 | -
CustomReaction | CPD2T22 + CPD2T77 => CPD2T33 + CPD2T83 | cytosol_0 | - | NCU02416 | -
CustomReaction | CPD2T33 + CPD2T83 => CPD2T22 + CPD2T77 | cytosol_0 | - | NCU02416 | -
CustomReaction | CPD2T77 + CPD2T22 => CPD2T82 + L1LYSOPHOSPHATIDATE | cytosol_0 | - | NCU02416 | -
CustomReaction | CPD2T82 + CPD2T32 => CPD2T22 + CPD2T79 | cytosol_0 | - | NCU02416 | -
CustomReaction | CPD2T22 + CPD2T77 => CPD2T81 + CPD2T32 | cytosol_0 | - | NCU02416 | -
CustomReaction | CPD2T32 + CPD2T27 => CPD8272 + CoA | cytosol_0 | - | NCU00168 or NCU07741 or NCU06194 | -
CustomReaction | CPD2T32 + CPD2T26 => CPD8270 + CoA | cytosol_0 | - | NCU00168 or NCU07741 or NCU06194 | -
CustomReaction | CPD2T32 + CPD2T26 => CPD8269 + CoA | cytosol_0 | - | NCU00168 or NCU07741 or NCU06194 | -
CustomReaction | CPD2T81 + CPD2T32 => CPD2T22 + CPD2T77 | cytosol_0 | - | NCU02416 | -
CustomReaction | CPD2T22 + CPD2T73 => CPD2T82 + CPD2T69 | cytosol_0 | - | NCU02416 | -
CustomReaction | CPD2T82 + CPD2T69 => CPD2T75 + CPD2T86 | cytosol_0 | - | NCU02416 | -
CustomReaction | CPD2T75 + CPD2T26 => CPD2T83 + CoA | cytosol_0 | - | NCU02665 | -
CustomReaction | L1LYSOPHOSPHATIDATE + CPD2T83 => CPD2T22 + CPD2T79 | cytosol_0 | - | NCU02416 | -
CustomReaction | CPD2T22 + CPD2T36 => CPD2T69 + CPD2T30 | cytosol_0 | - | NCU02416 | -
CustomReaction | 1-Palmitoylglycerol 3-phosphate + CPD2T30 => CPD2T36 + CPD8368 | cytosol_0 | - | NCU02416 | -
CustomReaction | CPD2T36 + CPD8291 => CPD2T31 + CPD8343 | cytosol_0 | - | NCU02416 | -
CustomReaction | CPD8343 + CPD2T31 => CPD2T36 + CPD8291 | cytosol_0 | - | NCU02416 | -
CustomReaction | CPD2T69 + CPD2T30 => CPD2T22 + CPD2T36 | cytosol_0 | - | NCU02416 | -
CustomReaction | CPD2T83 + CPD2T69 => CPD2T22 + CPD2T74 | cytosol_0 | - | NCU02416 | -
CustomReaction | CPD2T69 + CPD2T82 => CPD2T73 + CPD2T22 | cytosol_0 | - | NCU02416 | -
CustomReaction | CPD2T69 + CPD2T83 => CPD2T37 + CPD2T86 | cytosol_0 | - | NCU02416 | -
CustomReaction | CPD8262 + CPD2T37 => CPD8365 + CPD2T30 | cytosol_0 | - | NCU02416 | -
CustomReaction | CPD2T80 + CPD2T86 => CPD2T81 + CPD2T69 | cytosol_0 | - | NCU02416 | -
CustomReaction | CPD2T72 + CPD2T69 => CPD2T36 + CPD2T86 | cytosol_0 | - | NCU02416 | -
CustomReaction | CPD2T75 + CPD2T86 => CPD2T69 + CPD2T82 | cytosol_0 | - | NCU02416 | -
CustomReaction | L1LYSOPHOSPHATIDATE + CPD2T82 => CPD2T77 + CPD2T22 | cytosol_0 | - | NCU02416 | -
CustomReaction | CPD2T33 + CPD2T82 => CPD2T22 + CPD2T36 | cytosol_0 | - | NCU02416 | -
CustomReaction | CPD2T81 + L1LYSOPHOSPHATIDATE => CPD2T22 + CPD2T36 | cytosol_0 | - | NCU02416 | -
CustomReaction | Palmitoyl-CoA + L1LYSOPHOSPHATIDATE => CPD2T23 + CoA | cytosol_0 | - | NCU00168 or NCU07741 or NCU06194 | -
CustomReaction | CPD2T26 + L1LYSOPHOSPHATIDATE => CoA + CPD8268 | cytosol_0 | - | NCU00168 or NCU07741 or NCU06194 | -
CustomReaction | L1LYSOPHOSPHATIDATE + CPD2T27 => CoA + CPD8270 | cytosol_0 | - | NCU00168 or NCU07741 or NCU06194 | -
CustomReaction | L1LYSOPHOSPHATIDATE + CPD2T27 => CoA + CPD8269 | cytosol_0 | - | NCU00168 or NCU07741 or NCU06194 | -
CustomReaction | CPD8348 + CPD2T97 => CPD8379 + CPD2T73 | cytosol_0 | - | NCU02416 | -
CustomReaction | CPD2T97 + CPD8348 => CPD2T73 + CPD8378 | cytosol_0 | - | NCU02416 | -
CustomReaction | CPD2T34 + CPD2T46 => CPD2T78 + CPD2T22 | cytosol_0 | - | NCU02416 | -
CustomReaction | 1-Palmitoylglycerol 3-phosphate + STEAROYLCOA => CoA + CPD2T70 | cytosol_0 | - | NCU00168 or NCU07741 or NCU06194 | -
CustomReaction | 1-Palmitoylglycerol 3-phosphate + CPD2T28 => CPD8368 + CoA | cytosol_0 | - | NCU00168 or NCU07741 or NCU06194 | -
CustomReaction | 1-Palmitoylglycerol 3-phosphate + CPD2T27 => CPD8265 + CoA | cytosol_0 | - | NCU00168 or NCU07741 or NCU06194 | -
CustomReaction | CPD2T26 + 1-Palmitoylglycerol 3-phosphate => CPD2T23 + CoA | cytosol_0 | - | NCU00168 or NCU07741 or NCU06194 | -
CustomReaction | CPD8159 + H2O => H+ + Choline + CPD8368 | cytosol_0 | - | NCU06342 or NCU10400 or NCU03955 | -
CustomReaction | CPD8158 + H2O => CPD8265 + H+ + Choline | cytosol_0 | - | NCU06342 or NCU10400 or NCU03955 | -
CustomReaction | H2O + CPD8088 => H+ + Choline + CPD8270 | cytosol_0 | - | NCU06342 or NCU10400 or NCU03955 | -
CustomReaction | H2O + CPD8088 => CPD8269 + Choline + H+ | cytosol_0 | - | NCU06342 or NCU10400 or NCU03955 | -
CustomReaction | H2O + CPD8091 => H+ + Choline + CPD8270 | cytosol_0 | - | NCU06342 or NCU10400 or NCU03955 | -
CustomReaction | CPD8091 + H2O => CPD8269 + Choline + H+ | cytosol_0 | - | NCU06342 or NCU10400 or NCU03955 | -
CustomReaction | CPD8281 + H2O => CPD8270 + H+ + Choline | cytosol_0 | - | NCU06342 or NCU10400 or NCU03955 | -
CustomReaction | H2O + CPD8281 => Choline + H+ + CPD8269 | cytosol_0 | - | NCU06342 or NCU10400 or NCU03955 | -
CustomReaction | CPD8089 + H2O => CPD8272 + Choline + H+ | cytosol_0 | - | NCU06342 or NCU10400 or NCU03955 | -
CustomReaction | CPD8092 + H2O => CPD8272 + H+ + Choline | cytosol_0 | - | NCU06342 or NCU10400 or NCU03955 | -
CustomReaction | H2O + CPD8090 => H+ + Choline + CPD8273 | cytosol_0 | - | NCU06342 or NCU10400 or NCU03955 | -
CustomReaction | H2O + CPD8093 => Choline + H+ + CPD8273 | cytosol_0 | - | NCU06342 or NCU10400 or NCU03955 | -
CustomReaction | STEAROYLCOA + CPD2T34 => CPD8270 + CoA | cytosol_0 | - | NCU00168 or NCU07741 or NCU06194 | -
CustomReaction | STEAROYLCOA + CPD2T34 => CoA + CPD8269 | cytosol_0 | - | NCU00168 or NCU07741 or NCU06194 | -
CustomReaction | CPD8157 + H2O => CPD2T23 + Choline + H+ | cytosol_0 | - | NCU06342 or NCU10400 or NCU03955 | -
CustomReaction | H2O + CPD8372 => Choline + H+ + CPD2T22 | cytosol_0 | - | NCU06342 or NCU10400 or NCU03955 | -
CustomReaction | H2O + CPD8373 => Choline + H+ + CPD2T22 | cytosol_0 | - | NCU06342 or NCU10400 or NCU03955 | -
CustomReaction | STEAROYLCOA + GLYCEROL3P => CoA + CPD2T33 | cytosol_0 | - | NCU05985 or NCU11282 | -
CustomReaction | Malonyl-CoA + NADPH + STEAROYLCOA + 4 H+ => CO2 + H2O + NADP + CoA + CPD1G567 | cytosol_0 | - | NCU08976 or NCU06694 | -
CustomReaction | CPD1G567 + GLYCEROL3P => CPD2T69 + CoA | cytosol_0 | - | NCU05985 or NCU11282 | -
CustomReaction | 7 NADH + 21 H+ + Acetyl-CoA + 7 NADPH + 7 Malonyl-CoA => Palmitoyl-CoA + 7 CoA + 7 CO2 + 7 NAD + 7 H2O + 7 NADP | cytosol_0 | - | unknown gene | -
CustomReaction | OXYGENMOLECULE + Palmitoyl-CoA => CPD02117 + HYDROGENPEROXIDE | cytosol_0 | - | unknown gene | -
CustomReaction | H+ + CPD02117 + NADPH => Palmitoyl-CoA + NADP | cytosol_0 | - | NCU00655 | -
CustomReaction | Palmitoyl-CoA + GLYCEROL3P => CoA + 1-Palmitoylglycerol 3-phosphate | cytosol_0 | - | NCU05985 or NCU11282 | -
CustomReaction | Glycine + Formaldehyde + HYDROGENPEROXIDE => OXYGENMOLECULE + Sarcosine + H2O | cytosol_0 | - | NCU04768 | -
CustomReaction | H2O + Urate + OXYGENMOLECULE => HYDROGENPEROXIDE + 5-Hydroxyisourate | cytosol_0 | - | NCU07853 | -
CustomReaction | HYDROGENPEROXIDE + NADH + H+ => NAD + 2 H2O | cytosol_0 | - | NCU11286 | -
5 hydroxyisourate amidohydrolase | H2O + 5-Hydroxyisourate => H+ + 5-Hydroxy-2-oxo-4-ureido-2,5-dihydro-1H-imidazole-5-carboxylate | cytosol_0 | - | NCU01428 | -
CustomReaction | 5-Hydroxy-2-oxo-4-ureido-2,5-dihydro-1H-imidazole-5-carboxylate + H+ => SALLANTOIN + CO2 | cytosol_0 | - | NCU01428 | -